One subsystem of AGORA2 Escherichia coli KTE12, a genome-scale metabolic model of Escherichia coli KTE12, version 2.01: 6 reactions and 11 genes.

reaction | equation | compartment | EC | gene rule | PMID
GTP:alpha-D-glucose-1-phosphate guanylyltransferase | D-Glucose 1-phosphate + GTP + H+ -> GDP-glucose + Diphosphate | cytosol | - | WP_000011590.1 or WCQ_RS15420 | -
CDP-3,6-dideoxy-D-glucose 2-epimerase | CDP-3,6-dideoxy-D-glucose <-> CDP-3,6-dideoxy-D-mannose | cytosol | - | WCQ_RS00975 or WP_000866670.1 | -
ADP:glucose-1-phosphate adenylyltransferase | ADP + D-Glucose 1-phosphate + H+ <-> ADP alpha-D-glucoside(2-) + phosphate | cytosol | - | WP_001090346.1 | -
Glucose-1-Phosphate Thymidylyltransferase | dTTP + D-Glucose 1-phosphate + H+ -> dTDP-glucose(2-) + Diphosphate | cytosol | 2.7.7.24 | WCQ_RS0123430 or WCQ_RS00960 | -
DTDPglucose 4, 6-Dehydratase | dTDP-glucose(2-) -> dTDP-4-dehydro-6-deoxy-alpha-D-glucose(2-) + H2O | cytosol | 4.2.1.46 | WP_001226604.1 or WCQ_RS00965 | -
ATP:D-ribose-5-phosphate 1-phosphotransferase | ATP + alpha-D-Ribose 5-phosphate <-> ADP + H+ + D-Ribose 1,5-bisphosphate | cytosol | - | WP_000068074.1 or WCQ_RS13725 | -

Subsystem: Nucleotide sugar metabolism